One subsystem of 28132.5 (emmamglass/Bacterial_Pathogens_GENRE_Database), a genome-scale metabolic model of Prevotella melaninogenica: 3 reactions and 1 gene.
The model file names no subsystems; reactions are grouped by the subsystem or pathway that their identifiers have in BiGG, VMH, KEGG or MetaCyc, so a group may be only a fragment of its pathway.

1. (-)-Limonene,NADPH:oxygen oxidoreductase (6-hydroxylating), EC 1.14.13.48
   Limonene + NADPH + O2 + H+ -> (-)-trans-Carveol + H2O + NADP  (cytosol)
   Genes: ag:AAC25032

2. Carveol Dehydrogenase, EC 1.1.1.243
   NADP + (-)-trans-Carveol <-> Carvol + NADPH + H+  (cytosol)
   Genes: ag:AAC25032

3. (-)-Limonene,NADPH:oxygen oxidoreductase (7-hydroxylating), EC 1.14.13.49
   NADPH + O2 + H+ + Limonene -> Perillyl alcohol + H2O + NADP  (cytosol)
   Genes: ag:AAC25032

Subsystem: Monoterpenoid biosynthesis